One subsystem of SRR9220259.asm1 (Gibbons-Lab/2021_microbiome_course_data), a genome-scale metabolic model of an organism or community that the file does not name: 3 reactions and 10 genes.
The model file names no subsystems; reactions are grouped by the subsystem or pathway that their identifiers have in BiGG, VMH, KEGG or MetaCyc, so a group may be only a fragment of its pathway.

1. Potassium transport out via proton antiport
   H+ [extracellular space] + Potassium [cytosol] => H+ [cytosol] + Potassium [extracellular space]
   Genes: k141_96_90

2. Nitrite transport, extracellular
   Nitrite [cytosol] <=> Nitrite [extracellular space]
   Genes: k141_124_30 or k141_36_5 or k141_56_12 or k141_96_42 or k141_96_61

3. Cation Diffusion Facilitator (Cdf) Tcdb:2.A.4.2.3
   Zinc [extracellular space] => Zinc [cytosol]
   Genes: k141_104_12 or k141_52_34 or k141_78_50 or k141_7_16

Genes: k141_96_90, k141_124_30, k141_36_5, k141_56_12, k141_96_42, k141_96_61, k141_104_12, k141_52_34, k141_78_50, k141_7_16

Subsystem: Channel-type facilitator